One subsystem of Path2Models BMID000000140655, a genome-scale metabolic model of Synechococcus sp. (strain CC9311): 3 reactions and 5 genes.
The model assigns no subsystems; reactions are grouped by the KEGG pathway of their KEGG reaction, so a group may be only a fragment of its pathway. Arrows are two-way because the pipeline did not curate directions.

reaction | equation | compartment | EC | gene rule | PMID
L-lysine carboxy-lyase (cadaverine-forming) | H(+) + L-lysinium(1+) <=> CO(2) + cadaverine | intracellular | 4.1.1.18 | sync_1022 or MetaCyc_GIVP_1022_MONOMER | -
L-Phenylalanine:2-oxoglutarate aminotransferase | 2-oxoglutarate + L-phenylalanine <=> keto-phenylpyruvate + L-glutamate | intracellular | 2.6.1.1, 2.6.1.24, 2.6.1.42, 2.6.1.5, 2.6.1.57, 2.6.1.58, 2.6.1.60, 2.6.1.7, 2.6.1.9 | sync_2666 or sync_1671 or MetaCyc_GIVP_1671_MONOMER | -
L-phenylalanine:pyruvate aminotransferase | pyruvate + L-phenylalanine <=> keto-phenylpyruvate + L-alanine zwitterion | intracellular | 2.6.1.58 | sync_1671 or sync_2666 | -

Genes: sync_1022, MetaCyc_GIVP_1022_MONOMER, sync_2666, sync_1671, MetaCyc_GIVP_1671_MONOMER

Subsystem: Tropane, piperidine and pyridine alkaloid biosynthesis